Glycerophospholipid metabolism in an organism or community that the file does not name
Subsystem of SRR9206218.asm1 (Gibbons-Lab/2021_microbiome_course_data), a genome-scale metabolic model of an organism or community that the file does not name. It holds 94 reactions and 14 genes.
The model file names no subsystems; reactions are grouped by the subsystem or pathway that their identifiers have in BiGG, VMH, KEGG or MetaCyc, so a group may be only a fragment of its pathway.

1. 2-acyl-glycerophospho-ethanolamine acyltransferase (n-C12:0)
   2-Acyl-sn-glycero-3-phosphoethanolamine (n-C12:0) + ATP + Dodecanoate (n-C12:0) => AMP + Phosphatidylethanolamine (didodecanoyl, n-C12:0) + Diphosphate  (cytosol)
   Genes: k141_31_27

2. 2-acyl-glycerophospho-ethanolamine acyltransferase (n-C14:0)
   2-Acyl-sn-glycero-3-phosphoethanolamine (n-C14:0) + ATP + Tetradecanoate (n-C14:0) => AMP + Phosphatidylethanolamine (ditetradecanoyl, n-C14:0) + Diphosphate  (cytosol)
   Genes: k141_31_27

3. 2-acyl-glycerophospho-ethanolamine acyltransferase (n-C16:0), EC 2.3.1.40
   2-Acyl-sn-glycero-3-phosphoethanolamine (n-C16:0) + ATP + Hexadecanoate (n-C16:0) => AMP + Phosphatidylethanolamine (dihexadecanoyl, n-C16:0) + Diphosphate  (cytosol)
   Genes: k141_31_27

4. 2-acyl-glycerophospho-ethanolamine acyltransferase (n-C18:0), EC 2.3.1.40
   2-Acyl-sn-glycero-3-phosphoethanolamine (n-C18:0) + ATP + Octadecanoate (n-C18:0) => AMP + Phosphatidylethanolamine (dioctadecanoyl, n-C18:0) + Diphosphate  (cytosol)
   Genes: k141_31_27

5. 2-acyl-glycerophospho-ethanolamine acyltransferase (n-C18:1)
   2-Acyl-sn-glycero-3-phosphoethanolamine (n-C18:1) + ATP + Octadecenoate (n-C18:1) => AMP + Phosphatidylethanolamine (dioctadec-11-enoyl, n-C18:1) + Diphosphate  (cytosol)
   Genes: k141_31_27

6. 2-acyl-glycerophospho-glycerol acyltransferase (n-C12:0)
   2-Acyl-sn-glycero-3-phosphoglycerol (n-C12:0) + ATP + Dodecanoate (n-C12:0) => AMP + Phosphatidylglycerol (didodecanoyl, n-C12:0) + Diphosphate  (cytosol)
   Genes: k141_31_27

7. 2-acyl-glycerophospho-glycerol acyltransferase (n-C14:0)
   2-Acyl-sn-glycero-3-phosphoglycerol (n-C14:0) + ATP + Tetradecanoate (n-C14:0) => AMP + Phosphatidylglycerol (ditetradecanoyl, n-C14:0) + Diphosphate  (cytosol)
   Genes: k141_31_27

8. 2-acyl-glycerophospho-glycerol acyltransferase (n-C16:0)
   2-Acyl-sn-glycero-3-phosphoglycerol (n-C16:0) + ATP + Hexadecanoate (n-C16:0) => AMP + Phosphatidylglycerol (dihexadecanoyl, n-C16:0) + Diphosphate  (cytosol)
   Genes: k141_31_27

9. Cardiolipin synthase (n-C16:0)
   2 Phosphatidylglycerol (dihexadecanoyl, n-C16:0) <=> Cardiolipin (tetrahexadecanoyl, n-C16:0) + Glycerol  (cytosol)
   Genes: k141_1042_26

10. 2-acyl-glycerophospho-glycerol acyltransferase (n-C18:0)
   2-Acyl-sn-glycero-3-phosphoglycerol (n-C18:0) + ATP + Octadecanoate (n-C18:0) => AMP + Phosphatidylglycerol (dioctadecanoyl, n-C18:0) + Diphosphate  (cytosol)
   Genes: k141_31_27

11. 2-acyl-glycerophospho-glycerol acyltransferase (n-C18:1)
   2-Acyl-sn-glycero-3-phosphoglycerol (n-C18:1) + ATP + Octadecenoate (n-C18:1) => AMP + Phosphatidylglycerol (dioctadec-11-enoyl, n-C18:1) + Diphosphate  (cytosol)
   Genes: k141_31_27

12. Acyl-(acyl carrier protein):phosphate acyltransferase (C12:0)
   Dodecanoyl-ACP (n-C12:0ACP) + H+ + Phosphate => Acyl carrier protein + Dodecanoly-phosphate (n-C12:0)  (cytosol)
   Genes: k141_463_30 and k141_79_20

13. Acyl-phosphate:glycerol-3-phosphate acyltransferase (C12:0)
   Dodecanoly-phosphate (n-C12:0) + Glycerol 3-phosphate => 1-dodecanoyl-sn-glycerol 3-phosphate + H+ + Phosphate  (cytosol)
   Genes: k141_183_33

14. 1-tetradecanoyl-sn-glycerol 3-phosphate O-acyltransferase (n-C12:0), EC 2.3.1.51
   1-dodecanoyl-sn-glycerol 3-phosphate + Dodecanoyl-ACP (n-C12:0ACP) => Acyl carrier protein + 1,2-didodecanoyl-sn-glycerol 3-phosphate  (cytosol)
   Genes: k141_1329_1 or k141_267_8

15. CDP-diacylglycerol synthetase (n-C12:0), EC 2.7.7.41
   CTP + H+ + 1,2-didodecanoyl-sn-glycerol 3-phosphate => CDP-1,2-didodecanoylglycerol + Diphosphate  (cytosol)
   Genes: k141_601_28

16. Phosphatidylglycerol synthase (n-C12:0), EC 2.7.8.5
   CDP-1,2-didodecanoylglycerol + Glycerol 3-phosphate => CMP + H+ + Phosphatidylglycerophosphate (didodecanoyl, n-C12:0)  (cytosol)

17. Acyl-(acyl carrier protein):phosphate acyltransferase (C14:1)
   H+ + Phosphate + Cis-tetradec-7-enoyl-[acyl-carrier protein] (n-C14:1) => Acyl carrier protein + Tetradecanoyl-phosphate (n-C14:1)  (cytosol)
   Genes: k141_463_30 and k141_79_20

18. Acyl-phosphate:glycerol-3-phosphate acyltransferase (C14:1)
   Glycerol 3-phosphate + Tetradecanoyl-phosphate (n-C14:1) => 1-tetradec-7-enoyl-sn-glycerol 3-phosphate + H+ + Phosphate  (cytosol)
   Genes: k141_183_33

19. 1-tetradec-7-enoyl-sn-glycerol 3-phosphate O-acyltransferase (n-C14:1), EC 2.3.1.51
   1-tetradec-7-enoyl-sn-glycerol 3-phosphate + Cis-tetradec-7-enoyl-[acyl-carrier protein] (n-C14:1) => Acyl carrier protein + 1,2-ditetradec-7-enoyl-sn-glycerol 3-phosphate  (cytosol)
   Genes: k141_1329_1 or k141_267_8

20. CDP-diacylglycerol synthetase (n-C14:1), EC 2.7.7.41
   CTP + H+ + 1,2-ditetradec-7-enoyl-sn-glycerol 3-phosphate => CDP-1,2-ditetradec-7-enoylglycerol + Diphosphate  (cytosol)
   Genes: k141_601_28

21. Phosphatidylglycerol synthase (n-C14:1)
   CDP-1,2-ditetradec-7-enoylglycerol + Glycerol 3-phosphate => CMP + H+ + Phosphatidylglycerophosphate (ditetradec-7-enoyl, n-C14:1)  (cytosol)

22. Acyl-(acyl carrier protein):phosphate acyltransferase (C16:1)
   H+ + Cis-hexadec-9-enoyl-[acyl-carrier protein] (n-C16:1) + Phosphate => Acyl carrier protein + Hexadecanoyl-phosphate (n-C16:1)  (cytosol)
   Genes: k141_463_30 and k141_79_20

23. Acyl-phosphate:glycerol-3-phosphate acyltransferase (C16:1)
   Glycerol 3-phosphate + Hexadecanoyl-phosphate (n-C16:1) => 1-hexadec-9-enoyl-sn-glycerol 3-phosphate + H+ + Phosphate  (cytosol)
   Genes: k141_183_33

24. 1-hexadec-7-enoyl-sn-glycerol 3-phosphate O-acyltransferase (n-C16:1), EC 2.3.1.51
   1-hexadec-9-enoyl-sn-glycerol 3-phosphate + Cis-hexadec-9-enoyl-[acyl-carrier protein] (n-C16:1) => Acyl carrier protein + 1,2-dihexadec-9-enoyl-sn-glycerol 3-phosphate  (cytosol)
   Genes: k141_1329_1 or k141_267_8

25. CDP-diacylglycerol synthetase (n-C16:1), EC 2.7.7.41
   CTP + H+ + 1,2-dihexadec-9-enoyl-sn-glycerol 3-phosphate => CDP-1,2-dihexadec-9-enoylglycerol + Diphosphate  (cytosol)
   Genes: k141_601_28

26. Phosphatidylglycerol synthase (n-C16:1), EC 2.7.8.5
   CDP-1,2-dihexadec-9-enoylglycerol + Glycerol 3-phosphate => CMP + H+ + Phosphatidylglycerophosphate (dihexadec-9-enoyl, n-C16:1)  (cytosol)

27. Diacylglycerol kinase (n-C14:0)
   1,2-Diacyl-sn-glycerol (ditetradecanoyl, n-C14:0) + ATP => ADP + H+ + 1,2-ditetradecanoyl-sn-glycerol 3-phosphate  (cytosol)

28. CDP-diacylglycerol synthetase (n-C14:0), EC 2.7.7.41
   CTP + H+ + 1,2-ditetradecanoyl-sn-glycerol 3-phosphate => CDP-1,2-ditetradecanoylglycerol + Diphosphate  (cytosol)
   Genes: k141_601_28

29. Phosphatidylglycerol synthase (n-C14:0)
   CDP-1,2-ditetradecanoylglycerol + Glycerol 3-phosphate => CMP + H+ + Phosphatidylglycerophosphate (ditetradecanoyl, n-C14:0)  (cytosol)

30. Diacylglycerol kinase (n-C16:0), EC 2.7.1.107
   1,2-Diacyl-sn-glycerol (dihexadecanoyl, n-C16:0) + ATP => ADP + H+ + 1,2-dihexadecanoyl-sn-glycerol 3-phosphate  (cytosol)

31. CDP-diacylglycerol synthetase (n-C16:0), EC 2.7.7.41
   CTP + H+ + 1,2-dihexadecanoyl-sn-glycerol 3-phosphate => CDP-1,2-dihexadecanoylglycerol + Diphosphate  (cytosol)
   Genes: k141_601_28

32. Phosphatidylglycerol synthase (n-C16:0), EC 2.7.8.5
   CDP-1,2-dihexadecanoylglycerol + Glycerol 3-phosphate => CMP + H+ + Phosphatidylglycerophosphate (dihexadecanoyl, n-C16:0)  (cytosol)
   Genes: k141_1153_17

33. Diacylglycerol kinase (n-C18:0)
   1,2-Diacyl-sn-glycerol (dioctadecanoyl, n-C18:0) + ATP => ADP + H+ + 1,2-dioctadecanoyl-sn-glycerol 3-phosphate  (cytosol)

34. CDP-diacylglycerol synthetase (n-C18:0), EC 2.7.7.41
   CTP + H+ + 1,2-dioctadecanoyl-sn-glycerol 3-phosphate => CDP-1,2-dioctadecanoylglycerol + Diphosphate  (cytosol)
   Genes: k141_601_28

35. Phosphatidylglycerol synthase (n-C18:0), EC 2.7.8.5
   CDP-1,2-dioctadecanoylglycerol + Glycerol 3-phosphate => CMP + H+ + Phosphatidylglycerophosphate (dioctadecanoyl, n-C18:0)  (cytosol)

36. Diacylglycerol kinase (n-C18:1)
   1,2-Diacyl-sn-glycerol (dioctadec-11-enoyl, n-C18:1) + ATP => ADP + H+ + 1,2-dioctadec-11-enoyl-sn-glycerol 3-phosphate  (cytosol)

37. CDP-diacylglycerol synthetase (n-C18:1), EC 2.7.7.41
   CTP + H+ + 1,2-dioctadec-11-enoyl-sn-glycerol 3-phosphate => CDP-1,2-dioctadec-11-enoylglycerol + Diphosphate  (cytosol)
   Genes: k141_601_28

38. Phosphatidylglycerol synthase (n-C18:1), EC 2.7.8.5
   CDP-1,2-dioctadec-11-enoylglycerol + Glycerol 3-phosphate => CMP + H+ + Phosphatidylglycerophosphate (dioctadec-11-enoyl, n-C18:1)  (cytosol)

39. Glycerophosphodiester phosphodiesterase (Glycerophosphoethanolamine), EC 3.1.4.2, 3.1.4.46
   Sn-Glycero-3-phosphoethanolamine + H2O => Ethanolamine + Glycerol 3-phosphate + H+  (cytosol)
   Genes: k141_475_8

40. Glycerol-3-phosphate acyltransferase (C12:0), EC 2.3.1.15
   Dodecanoyl-ACP (n-C12:0ACP) + Glycerol 3-phosphate => 1-dodecanoyl-sn-glycerol 3-phosphate + Acyl carrier protein  (cytosol)
   Genes: k141_463_30 or k141_79_20

41. Glycerol-3-phosphate acyltransferase (C14:1), EC 2.3.1.15
   Glycerol 3-phosphate + Cis-tetradec-7-enoyl-[acyl-carrier protein] (n-C14:1) => 1-tetradec-7-enoyl-sn-glycerol 3-phosphate + Acyl carrier protein  (cytosol)
   Genes: k141_463_30

42. Glycerol-3-phosphate acyltransferase (C16:1), EC 2.3.1.15
   Glycerol 3-phosphate + Cis-hexadec-9-enoyl-[acyl-carrier protein] (n-C16:1) => 1-hexadec-9-enoyl-sn-glycerol 3-phosphate + Acyl carrier protein  (cytosol)
   Genes: k141_183_33 or k141_463_30 or k141_79_20

43. Glycerol 3 phosphate dehydrogenase  NAD, EC 1.1.1.8, 1.1.1.94
   Dihydroxyacetone phosphate + H+ + NADH <=> Glycerol 3-phosphate + NAD+  (cytosol)
   Genes: k141_608_42

44. Glycerol 3 phosphate dehydrogenase  menaquinone 7
   Glycerol 3-phosphate + Menaquinone 7 => Dihydroxyacetone phosphate + Menaquinol 7  (cytosol)
   Genes: k141_388_13

45. Lysophospholipase L2 (2-acylglycerophosphotidate, n-C14:1), EC 3.1.1.5
   2-tetradec-7-enoyl-sn-glycerol 3-phosphate + H2O => Glycerol 3-phosphate + 2 H+ + Tetradecenoate (n-C14:1)  (cytosol)

46. 2-acyl-glycerophospho-ethanolamine acyltransferase (n-C14:1)
   2-Acyl-sn-glycero-3-phosphoethanolamine (n-C14:1) + ATP + Tetradecenoate (n-C14:1) => AMP + Phosphatidylethanolamine (ditetradec-7-enoyl, n-C14:1) + Diphosphate  (cytosol)
   Genes: k141_31_27

47. 2-acyl-glycerophospho-glycerol acyltransferase (n-C14:1)
   2-Acyl-sn-glycero-3-phosphoglycerol (n-C14:1) + ATP + Tetradecenoate (n-C14:1) => AMP + Phosphatidylglycerol (ditetradec-7-enoyl, n-C14:1) + Diphosphate  (cytosol)
   Genes: k141_31_27

48. Lysophospholipase L2 (2-acylglycerophosphotidate, n-C16:1)
   2-hexadec-9-enoyl-sn-glycerol 3-phosphate + H2O => Glycerol 3-phosphate + 2 H+ + Hexadecenoate (n-C16:1)  (cytosol)

49. 2-acyl-glycerophospho-ethanolamine acyltransferase (n-C16:1)
   2-Acyl-sn-glycero-3-phosphoethanolamine (n-C16:1) + ATP + Hexadecenoate (n-C16:1) => AMP + Phosphatidylethanolamine (dihexadec-9enoyl, n-C16:1) + Diphosphate  (cytosol)
   Genes: k141_31_27

50. 2-acyl-glycerophospho-glycerol acyltransferase (n-C16:1)
   2-Acyl-sn-glycero-3-phosphoglycerol (n-C16:1) + ATP + Hexadecenoate (n-C16:1) => AMP + Phosphatidylglycerol (dihexadec-9-enoyl, n-C16:1) + Diphosphate  (cytosol)
   Genes: k141_31_27

51. Phosphatidylglycerol phosphate phosphatase (periplasm, n-C14:0), EC 3.1.3.27
   H2O + Phosphatidylglycerophosphate (didodecanoyl, n-C12:0) => Phosphatidylglycerol (didodecanoyl, n-C12:0) + Phosphate  (periplasm)

52. Cardiolipin synthase (periplasmic, n-C12:0)
   2 Phosphatidylglycerol (didodecanoyl, n-C12:0) <=> Cardiolipin (tetradodecanoyl, n-C12:0) + Glycerol  (periplasm)
   Genes: k141_1042_26 or k141_1343_35

53. Cardiolipin hydrolase (periplasm, n-C12:0)
   Cardiolipin (tetradodecanoyl, n-C12:0) + H2O => H+ + 1,2-didodecanoyl-sn-glycerol 3-phosphate + Phosphatidylglycerol (didodecanoyl, n-C12:0)  (periplasm)

54. Phospholipase A2 (phosphatidate, n-C12:0) (periplasm), EC 3.1.1.4
   H2O + 1,2-didodecanoyl-sn-glycerol 3-phosphate => 1-dodecanoyl-sn-glycerol 3-phosphate + Dodecanoate (n-C12:0) + H+  (periplasm)

55. Lysophospholipase L1 (2-acylglycerophosphotidate, n-C12:0) (periplasm), EC 3.1.1.5
   1-dodecanoyl-sn-glycerol 3-phosphate + H2O => Dodecanoate (n-C12:0) + Glycerol 3-phosphate + H+  (periplasm)

56. Phospholipase A1 (phosphatidylglycerol, n-C12:0) (periplasm)
   H2O + Phosphatidylglycerol (didodecanoyl, n-C12:0) => 2-Acyl-sn-glycero-3-phosphoglycerol (n-C12:0) + Dodecanoate (n-C12:0) + H+  (periplasm)

57. Cardiolipin synthase (periplasmic, n-C14:0)
   2 Phosphatidylglycerol (ditetradecanoyl, n-C14:0) <=> Cardiolipin (tetratetradecanoyl, n-C14:0) + Glycerol  (periplasm)
   Genes: k141_1042_26 or k141_1343_35

58. Cardiolipin hydrolase (periplasm, n-C14:0)
   Cardiolipin (tetratetradecanoyl, n-C14:0) + H2O => H+ + 1,2-ditetradecanoyl-sn-glycerol 3-phosphate + Phosphatidylglycerol (ditetradecanoyl, n-C14:0)  (periplasm)

59. Phosphatidate phosphatase (periplasmic, n-C14:0)
   H2O + 1,2-ditetradecanoyl-sn-glycerol 3-phosphate => 1,2-Diacyl-sn-glycerol (ditetradecanoyl, n-C14:0) + Phosphate  (periplasm)

60. Phospholipase A1 (phosphatidylglycerol, n-C14:0) (periplasm)
   H2O + Phosphatidylglycerol (ditetradecanoyl, n-C14:0) => 2-Acyl-sn-glycero-3-phosphoglycerol (n-C14:0) + H+ + Tetradecanoate (n-C14:0)  (periplasm)

61. Cardiolipin synthase (periplasmic, n-C14:1)
   2 Phosphatidylglycerol (ditetradec-7-enoyl, n-C14:1) <=> Cardiolipin (tetratetradec-7-enoyl, n-C14:1) + Glycerol  (periplasm)
   Genes: k141_1042_26 or k141_1343_35

62. Cardiolipin hydrolase (periplasm, n-C14:1)
   Cardiolipin (tetratetradec-7-enoyl, n-C14:1) + H2O => H+ + 1,2-ditetradec-7-enoyl-sn-glycerol 3-phosphate + Phosphatidylglycerol (ditetradec-7-enoyl, n-C14:1)  (periplasm)

63. Phospholipase A1 (phosphatidate, n-C14:1) (periplasm), EC 3.1.1.32
   H2O + 1,2-ditetradec-7-enoyl-sn-glycerol 3-phosphate => 2-tetradec-7-enoyl-sn-glycerol 3-phosphate + Tetradecenoate (n-C14:1)  (periplasm)

64. Phospholipase A1 (phosphatidylglycerol, n-C14:1) (periplasm)
   H2O + Phosphatidylglycerol (ditetradec-7-enoyl, n-C14:1) => 2-Acyl-sn-glycero-3-phosphoglycerol (n-C14:1) + H+ + Tetradecenoate (n-C14:1)  (periplasm)

65. Cardiolipin synthase (periplasmic, n-C16:0)
   2 Phosphatidylglycerol (dihexadecanoyl, n-C16:0) <=> Cardiolipin (tetrahexadecanoyl, n-C16:0) + Glycerol  (periplasm)
   Genes: k141_1042_26 or k141_1343_35

66. Cardiolipin hydrolase (periplasm, n-C16:0)
   Cardiolipin (tetrahexadecanoyl, n-C16:0) + H2O => H+ + 1,2-dihexadecanoyl-sn-glycerol 3-phosphate + Phosphatidylglycerol (dihexadecanoyl, n-C16:0)  (periplasm)

67. Phosphatidate phosphatase (periplasmic, n-C16:0), EC 3.1.3.4
   H2O + 1,2-dihexadecanoyl-sn-glycerol 3-phosphate => 1,2-Diacyl-sn-glycerol (dihexadecanoyl, n-C16:0) + Phosphate  (periplasm)

68. Phospholipase A1 (phosphatidylglycerol, n-C16:0) (periplasm)
   H2O + Phosphatidylglycerol (dihexadecanoyl, n-C16:0) => 2-Acyl-sn-glycero-3-phosphoglycerol (n-C16:0) + H+ + Hexadecanoate (n-C16:0)  (periplasm)

69. Cardiolipin synthase (periplasmic, n-C16:1)
   2 Phosphatidylglycerol (dihexadec-9-enoyl, n-C16:1) <=> Cardiolipin (tetrahexadec-9-enoyl, n-C16:1) + Glycerol  (periplasm)
   Genes: k141_1042_26 or k141_1343_35

70. Cardiolipin hydrolase (periplasm, n-C16:1)
   Cardiolipin (tetrahexadec-9-enoyl, n-C16:1) + H2O => H+ + 1,2-dihexadec-9-enoyl-sn-glycerol 3-phosphate + Phosphatidylglycerol (dihexadec-9-enoyl, n-C16:1)  (periplasm)

71. Phospholipase A1 (phosphatidate, n-C16:1) (periplasm)
   H2O + 1,2-dihexadec-9-enoyl-sn-glycerol 3-phosphate => 2-hexadec-9-enoyl-sn-glycerol 3-phosphate + Hexadecenoate (n-C16:1)  (periplasm)

72. Phospholipase A1 (phosphatidylglycerol, n-C16:1) (periplasm)
   H2O + Phosphatidylglycerol (dihexadec-9-enoyl, n-C16:1) => 2-Acyl-sn-glycero-3-phosphoglycerol (n-C16:1) + H+ + Hexadecenoate (n-C16:1)  (periplasm)

73. Cardiolipin synthase (periplasmic, n-C18:0)
   2 Phosphatidylglycerol (dioctadecanoyl, n-C18:0) <=> Cardiolipin (tetraoctadecanoyl, n-C18:0) + Glycerol  (periplasm)
   Genes: k141_1042_26 or k141_1343_35

74. Cardiolipin hydrolase (periplasm, n-C18:0)
   Cardiolipin (tetraoctadecanoyl, n-C18:0) + H2O => H+ + 1,2-dioctadecanoyl-sn-glycerol 3-phosphate + Phosphatidylglycerol (dioctadecanoyl, n-C18:0)  (periplasm)

75. Phosphatidate phosphatase (periplasmic, n-C18:0)
   H2O + 1,2-dioctadecanoyl-sn-glycerol 3-phosphate => 1,2-Diacyl-sn-glycerol (dioctadecanoyl, n-C18:0) + Phosphate  (periplasm)

76. Phospholipase A1 (phosphatidylglycerol, n-C18:0) (periplasm)
   H2O + Phosphatidylglycerol (dioctadecanoyl, n-C18:0) => 2-Acyl-sn-glycero-3-phosphoglycerol (n-C18:0) + H+ + Octadecanoate (n-C18:0)  (periplasm)

77. Cardiolipin synthase (periplasmic, n-C18:1)
   2 Phosphatidylglycerol (dioctadec-11-enoyl, n-C18:1) <=> Cardiolipin (tetraoctadec-11-enoyl, n-C18:1) + Glycerol  (periplasm)
   Genes: k141_1042_26 or k141_1343_35

78. Cardiolipin hydrolase (periplasm, n-C18:1)
   Cardiolipin (tetraoctadec-11-enoyl, n-C18:1) + H2O => H+ + 1,2-dioctadec-11-enoyl-sn-glycerol 3-phosphate + Phosphatidylglycerol (dioctadec-11-enoyl, n-C18:1)  (periplasm)

79. Phosphatidate phosphatase (periplasmic, n-C18:1)
   H2O + 1,2-dioctadec-11-enoyl-sn-glycerol 3-phosphate => 1,2-Diacyl-sn-glycerol (dioctadec-11-enoyl, n-C18:1) + Phosphate  (periplasm)

80. Phospholipase A1 (phosphatidylglycerol, n-C18:1) (periplasm)
   H2O + Phosphatidylglycerol (dioctadec-11-enoyl, n-C18:1) => 2-Acyl-sn-glycero-3-phosphoglycerol (n-C18:1) + H+ + Octadecenoate (n-C18:1)  (periplasm)

81. Phosphatidylglycerol phosphate phosphatase (periplasm, n-C14:0)
   H2O + Phosphatidylglycerophosphate (ditetradecanoyl, n-C14:0) => Phosphatidylglycerol (ditetradecanoyl, n-C14:0) + Phosphate  (periplasm)

82. Phosphatidylglycerol phosphate phosphatase (periplasm, n-C14:1)
   H2O + Phosphatidylglycerophosphate (ditetradec-7-enoyl, n-C14:1) => Phosphatidylglycerol (ditetradec-7-enoyl, n-C14:1) + Phosphate  (periplasm)

83. Phosphatidylglycerol phosphate phosphatase (periplasm, n-C16:0), EC 3.1.3.27
   H2O + Phosphatidylglycerophosphate (dihexadecanoyl, n-C16:0) => Phosphatidylglycerol (dihexadecanoyl, n-C16:0) + Phosphate  (periplasm)

84. Phosphatidylglycerol phosphate phosphatase (periplasm, n-C16:1), EC 3.1.3.27
   H2O + Phosphatidylglycerophosphate (dihexadec-9-enoyl, n-C16:1) => Phosphatidylglycerol (dihexadec-9-enoyl, n-C16:1) + Phosphate  (periplasm)

85. Phosphatidylglycerol phosphate phosphatase (periplasm, n-C18:0), EC 3.1.3.27
   H2O + Phosphatidylglycerophosphate (dioctadecanoyl, n-C18:0) => Phosphatidylglycerol (dioctadecanoyl, n-C18:0) + Phosphate  (periplasm)

86. Phosphatidylglycerol phosphate phosphatase (periplasm, n-C18:1), EC 3.1.3.27
   H2O + Phosphatidylglycerophosphate (dioctadec-11-enoyl, n-C18:1) => Phosphatidylglycerol (dioctadec-11-enoyl, n-C18:1) + Phosphate  (periplasm)

87. Phospholipase A1 (phosphatidylethanolamine, n-C12:0) (periplasm)
   H2O + Phosphatidylethanolamine (didodecanoyl, n-C12:0) => 2-Acyl-sn-glycero-3-phosphoethanolamine (n-C12:0) + Dodecanoate (n-C12:0) + H+  (periplasm)

88. Phospholipase A1 (phosphatidylethanolamine, n-C14:0) (periplasm)
   H2O + Phosphatidylethanolamine (ditetradecanoyl, n-C14:0) => 2-Acyl-sn-glycero-3-phosphoethanolamine (n-C14:0) + H+ + Tetradecanoate (n-C14:0)  (periplasm)

89. Phospholipase A1 (phosphatidylethanolamine, n-C14:1) (periplasm)
   H2O + Phosphatidylethanolamine (ditetradec-7-enoyl, n-C14:1) => 2-Acyl-sn-glycero-3-phosphoethanolamine (n-C14:1) + H+ + Tetradecenoate (n-C14:1)  (periplasm)

90. Phospholipase A1 (phosphatidylethanolamine, n-C16:0) (periplasm), EC 3.1.1.32
   H2O + Phosphatidylethanolamine (dihexadecanoyl, n-C16:0) => 2-Acyl-sn-glycero-3-phosphoethanolamine (n-C16:0) + H+ + Hexadecanoate (n-C16:0)  (periplasm)

91. Phospholipase A1 (phosphatidylethanolamine, n-C16:1) (periplasm)
   H2O + Phosphatidylethanolamine (dihexadec-9enoyl, n-C16:1) => 2-Acyl-sn-glycero-3-phosphoethanolamine (n-C16:1) + H+ + Hexadecenoate (n-C16:1)  (periplasm)

92. Phospholipase A1 (phosphatidylethanolamine, n-C18:0) (periplasm), EC 3.1.1.32
   H2O + Phosphatidylethanolamine (dioctadecanoyl, n-C18:0) => 2-Acyl-sn-glycero-3-phosphoethanolamine (n-C18:0) + H+ + Octadecanoate (n-C18:0)  (periplasm)

93. Phospholipase A1 (phosphatidylethanolamine, n-C18:1) (periplasm)
   H2O + Phosphatidylethanolamine (dioctadec-11-enoyl, n-C18:1) => 2-Acyl-sn-glycero-3-phosphoethanolamine (n-C18:1) + H+ + Octadecenoate (n-C18:1)  (periplasm)

94. Sulfite reductase
   5 H+ + 3 NADH + Sulfite => 3 H2O + Hydrogen sulfide + 3 NAD+  (cytosol)
   Genes: k141_728_31